One subsystem of . (ModelSEED/MicrobiomeNotebooks), a genome-scale metabolic model of Alistipes senegalensis JC50: 21 reactions and 39 genes.
The model file names no subsystems; reactions are grouped by the subsystem or pathway that their identifiers have in BiGG, VMH, KEGG or MetaCyc, so a group may be only a fragment of its pathway.

reaction | equation | compartment | EC | gene rule | PMID
UTP:D-Tagatose 6-phosphate 1-phosphotransferase | UTP + D-Tagatose 6-phosphate → UDP + H+ + D-Tagatose 1,6-biphosphate | cytosol | 2.7.1.11 | DBJPFP_03280 or DBJPFP_13705 | -
ATP:D-tagatose-6-phosphate 1-phosphotransferase | ATP + D-Tagatose 6-phosphate ⇌ ADP + H+ + D-Tagatose 1,6-biphosphate | cytosol | 2.7.1.11, 2.7.1.144, 2.7.1.56 | DBJPFP_03280 or DBJPFP_13705 | -
ITP:D-Tagatose 6-phosphate 1-phosphotransferase | ITP + D-Tagatose 6-phosphate ⇌ H+ + IDP + D-Tagatose 1,6-biphosphate | cytosol | 2.7.1.11 | DBJPFP_03280 or DBJPFP_13705 | -
3-O-alpha-D-Galactosyl-1D-myo-inositol galactohydrolase | H2O + Galactinol ⇌ Galactose + L-Inositol | cytosol | 3.2.1.22 | DBJPFP_00340 or DBJPFP_01485 or DBJPFP_01490 or DBJPFP_01550 or DBJPFP_03115 or DBJPFP_06360 | -
Epimelibiose galactohydrolase | H2O + Epimelibiose ⇌ Galactose + D-Mannose | cytosol | 3.2.1.22 | DBJPFP_00340 or DBJPFP_01485 or DBJPFP_01490 or DBJPFP_01550 or DBJPFP_03115 or DBJPFP_06360 | -
melibiose galactohydrolase | H2O + Melibiose ⇌ D-Glucose + Galactose | cytosol | 3.2.1.22 | DBJPFP_00340 or DBJPFP_01485 or DBJPFP_01490 or DBJPFP_01550 or DBJPFP_03115 or DBJPFP_06360 | -
Galactosylglycerol galactohydrolase | H2O + Galactosylglycerol ⇌ Glycerol + Galactose | cytosol | 3.2.1.22 | DBJPFP_00340 or DBJPFP_01485 or DBJPFP_01490 or DBJPFP_01550 or DBJPFP_03115 or DBJPFP_06360 | -
ATP:D-galactose 1-phosphotransferase | ATP + Galactose → ADP + H+ + D-Galactose 1-phosphate | cytosol | 2.7.1.6 | DBJPFP_01770 | -
ATP:D-galactose 1-phosphotransferase | ATP + alpha-D-Galactose ⇌ ADP + H+ + D-Galactose 1-phosphate | cytosol | 2.7.1.6 | DBJPFP_01770 | -
Melibiitol galactohydrolase | H2O + Melibiitol ⇌ Galactose + Sorbitol | cytosol | 3.2.1.22 | DBJPFP_00340 or DBJPFP_01485 or DBJPFP_01490 or DBJPFP_01550 or DBJPFP_03115 or DBJPFP_06360 | -
D-galactose 1-epimerase | Galactose ⇌ alpha-D-Galactose | cytosol | - | DBJPFP_00910 or DBJPFP_04625 or DBJPFP_09560 or DBJPFP_14855 | -
Lactose galactohydrolase | H2O + LACT ⇌ Galactose + ALPHA-D-GLUCOSE | cytosol | 3.2.1.108, 3.2.1.23 | DBJPFP_00110 or DBJPFP_00315 or DBJPFP_00320 or DBJPFP_00335 or DBJPFP_01035 or DBJPFP_02380 or DBJPFP_02450 or DBJPFP_02655 or DBJPFP_03445 or DBJPFP_03455 or DBJPFP_03460 or DBJPFP_03470 or DBJPFP_03490 or DBJPFP_06260 or DBJPFP_06640 or DBJPFP_07110 or DBJPFP_07170 or DBJPFP_07875 or DBJPFP_09555 or DBJPFP_11685 or DBJPFP_12665 or DBJPFP_12855 | -
CTP:D-Tagatose 6-phosphate 1-phosphotransferase | CTP + D-Tagatose 6-phosphate → H+ + CDP + D-Tagatose 1,6-biphosphate | cytosol | 2.7.1.11 | DBJPFP_03280 or DBJPFP_13705 | -
Stachyose fructohydrolase | H2O + Stachyose ⇌ D-Fructose + Manninotriose | cytosol | 3.2.1.26 | DBJPFP_06795 | -
rxn03838 | H2O + Manninotriose → Galactose + Melibiose | cytosol | 3.2.1.22 | DBJPFP_00340 or DBJPFP_01485 or DBJPFP_01490 or DBJPFP_01550 or DBJPFP_03115 or DBJPFP_06360 | -
UDPglucose 4-epimerase | UDP-glucose ⇌ UDP-galactose | cytosol | 5.1.3.2 | DBJPFP_07155 or DBJPFP_08485 | -
N-Acetyl-D-galactosamine 6-phosphate amidohydrolase | H2O + N-Acetyl-D-galactosamine 6-phosphate ⇌ Acetate + D-Galactosamine 6-phosphate | cytosol | 3.5.1.25 | DBJPFP_07215 | -
a-galactosidase (stachyose) | H2O + Stachyose → Galactose + Melitose | cytosol | 3.2.1.22 | DBJPFP_00340 or DBJPFP_01485 or DBJPFP_01490 or DBJPFP_01550 or DBJPFP_03115 or DBJPFP_06360 | -
Raffinose galactohydrolase | H2O + Melitose → Sucrose + Galactose | cytosol | 3.2.1.22 | DBJPFP_00340 or DBJPFP_01485 or DBJPFP_01490 or DBJPFP_01550 or DBJPFP_03115 or DBJPFP_06360 | -
sucrose glucohydrolase | H2O + Sucrose → D-Glucose + D-Fructose | cytosol | 3.2.1.10, 3.2.1.20, 3.2.1.48 | DBJPFP_06795 | -
Raffinose fructohydrolase | H2O + Melitose → D-Fructose + Melibiose | cytosol | 3.2.1.26 | DBJPFP_06795 | -

Genes: DBJPFP_03280, DBJPFP_13705, DBJPFP_00340, DBJPFP_01485, DBJPFP_01490, DBJPFP_01550, DBJPFP_03115, DBJPFP_06360, DBJPFP_06795, DBJPFP_07155, DBJPFP_08485, DBJPFP_07215, DBJPFP_01770, DBJPFP_00910, DBJPFP_04625, DBJPFP_09560, DBJPFP_14855, DBJPFP_00110, DBJPFP_00315, DBJPFP_00320, DBJPFP_00335, DBJPFP_01035, DBJPFP_02380, DBJPFP_02450, DBJPFP_02655, DBJPFP_03445, DBJPFP_03455, DBJPFP_03460, DBJPFP_03470, DBJPFP_03490, DBJPFP_06260, DBJPFP_06640, DBJPFP_07110, DBJPFP_07170, DBJPFP_07875, DBJPFP_09555, DBJPFP_11685, DBJPFP_12665, DBJPFP_12855

Subsystem: Galactose metabolism